One subsystem of P3_C8 (Mvgnu/glyclact), a genome-scale metabolic model of an organism or community that the file does not name: 5 reactions and 4 genes.
The model file names no subsystems; reactions are grouped by the subsystem or pathway that their identifiers have in BiGG, VMH, KEGG or MetaCyc, so a group may be only a fragment of its pathway.

reaction | equation | compartment | EC | gene rule | PMID
A6PAG | ATP + D-Galactose → ADP + D-Galactose 6-phosphate + H+ | cytosol | - | BCBOFKEN_03568 | -
A6PAG2 | ATP + Beta D-Galactose → ADP + D-Galactose 6-phosphate + H+ | cytosol | - | BCBOFKEN_03568 | -
D Fructose 1 phosphate D glyceraldehyde 3 phosphate lyase | D-Fructose 1-phosphate ⇌ Dihydroxyacetone phosphate + D-Glyceraldehyde | cytosol | 4.1.2.13 | BCBOFKEN_03136 | -
Mannose 1 phosphate guanylyltransferase | GTP + H+ + D-Mannose 1-phosphate → GDP-D-mannose + Diphosphate | cytosol | 2.7.7.13 | BCBOFKEN_00103 | -
D sorbitol dehydrogenase  D fructose producing | NAD+ + D-Sorbitol → D-Fructose + H+ + NADH | cytosol | 1.1.1.14, 1.1.1.15 | BCBOFKEN_04605 | -

Genes: BCBOFKEN_03568, BCBOFKEN_03136, BCBOFKEN_00103, BCBOFKEN_04605

Subsystem: Fructose and mannose metabolism